One subsystem of KBase model GCF_000723465.1, a genome-scale metabolic model of Ruminococcus bicirculans (ex Wegman et al. 2014): 3 reactions and 3 genes.
The model file names no subsystems; reactions are grouped by the subsystem or pathway that their identifiers have in BiGG, VMH, KEGG or MetaCyc, so a group may be only a fragment of its pathway.

reaction | equation | compartment | EC | gene rule | PMID
ATP:D-fructose-1-phosphate 6-phosphotransferase | ATP + D-fructose-1-phosphate <-> ADP + H+ + D-fructose-1,6-bisphosphate | cytosol | 2.7.1.56 | RBI_RS05745 | -
D-Fructose 1-phosphate D-glyceraldehyde-3-phosphate-lyase | D-fructose-1-phosphate <-> Glycerone-phosphate + D-Glyceraldehyde | cytosol | 4.1.2.13 | RBI_RS04410 | -
D-Mannose 6-phosphate 1,6-phosphomutase | D-mannose-6-phosphate <-> D-Mannose1-phosphate | cytosol | 5.4.2.8 | RBI_RS10615 | -

Genes: RBI_RS05745, RBI_RS04410, RBI_RS10615

Subsystem: Fructose and mannose metabolism